Cardiolipin Biosynthesis CL(20:4(5Z,8Z,11Z,14Z)/18:2(9Z,12Z)/16:1(9Z)/14:0) (SMP0242873)

Organism: Homo sapiens
Category: Metabolite Pathway / Metabolic

Reactions among these elements
1. Dihydroxyacetone phosphate + NADH => Glycerol 3-phosphate + NAD; catalysed by Glycerol-3-phosphate dehydrogenase [NAD(+)], cytoplasmic (GPD1)
2. Arachidonyl-CoA + Glycerol 3-phosphate => Coenzyme A + LysoPA(20:4(5Z,8Z,11Z,14Z)/0:0); catalysed by Glycerol-3-phosphate acyltransferase (GPAM)
3. LysoPA(20:4(5Z,8Z,11Z,14Z)/0:0) + Linoleoyl-CoA => PA(20:4(5Z,8Z,11Z,14Z)/18:2(9Z,12Z)) + Coenzyme A; catalysed by 1-Acyl-sn-glycerol-3-phosphate acyltransferase epsilon (AGPAT5)
4. Cytidine triphosphate + PA(20:4(5Z,8Z,11Z,14Z)/18:2(9Z,12Z)) => Pyrophosphate + CDP-DG(20:4(5Z,8Z,11Z,14Z)/18:2(9Z,12Z)); catalysed by Phosphatidate cytidylyltransferase 2 (CDS2)
5. CDP-DG(20:4(5Z,8Z,11Z,14Z)/18:2(9Z,12Z)) + Glycerol 3-phosphate => PGP(20:4(5Z,8Z,11Z,14Z)/18:2(9Z,12Z)) + Cytidine monophosphate; catalysed by CDP-diacylglycerol--glycerol-3-phosphate 3-phosphatidyltransferase, mitochondrial (PGS1)

Proteins
Glycerol-3-phosphate dehydrogenase [NAD(+)], cytoplasmic (GPD1, P21695); 1-Acyl-sn-glycerol-3-phosphate acyltransferase epsilon (AGPAT5, Q9NUQ2); Phosphatidate cytidylyltransferase 2 (CDS2, O95674); CDP-diacylglycerol--glycerol-3-phosphate 3-phosphatidyltransferase, mitochondrial (PGS1, Q32NB8); Phosphatidylglycerophosphatase and protein-tyrosine phosphatase 1 (PTPMT1, Q8WUK0); Cardiolipin synthase (CRLS1, Q9UJA2); Glycerol-3-phosphate acyltransferase

Genes in the diagram
GPAM

Metabolites
Arachidonyl-CoA; CDP-DG(16:1(9Z)/14:0); CDP-DG(20:4(5Z,8Z,11Z,14Z)/18:2(9Z,12Z)); Coenzyme A; Cytidine monophosphate; Cytidine triphosphate; Dihydroxyacetone phosphate; Glycerol 3-phosphate; Hydrogen Ion; Linoleoyl-CoA; LysoPA(20:4(5Z,8Z,11Z,14Z)/0:0); NAD; NADH; PA(20:4(5Z,8Z,11Z,14Z)/18:2(9Z,12Z)); PG(16:0/16:0); PGP(20:4(5Z,8Z,11Z,14Z)/18:2(9Z,12Z)); Phosphate; Pyrophosphate; Water

Summary
Cardiolipin (CL) is an important component of the inner mitochondrial membrane where it constitutes about 20% of the total lipid composition. It is essential for the optimal function of numerous enzymes that are involved in mitochondrial energy metabolism (Wikipedia). Cardiolipin biosynthesis occurs mainly in the mitochondria, but there also exists an alternative synthesis route for CDP-diacylglycerol that takes place in the endoplasmic reticulum. This second route may supplement this pathway. All membrane-localized enzymes are coloured dark green in the image. First, dihydroxyacetone phosphate (or glycerone phosphate) from glycolysis is used by the cytosolic enzyme glycerol-3-phosphate dehydrogenase [NAD(+)] to synthesize sn-glycerol 3-phosphate. Second, the mitochondrial outer membrane enzyme glycerol-3-phosphate acyltransferase esterifies an acyl-group to the sn-1 position of sn-glycerol 3-phosphate to form 1-acyl-sn-glycerol 3-phosphate (lysophosphatidic acid or LPA). Third, the enzyme 1-acyl-sn-glycerol-3-phosphate acyltransferase converts LPA into phosphatidic acid (PA or 1,2-diacyl-sn-glycerol 3-phosphate) by esterifying an acyl-group to the sn-2 position of the glycerol backbone. PA is then transferred to the inner mitochondrial membrane to continue cardiolipin synthesis. Fourth, magnesium-dependent phosphatidate cytidylyltransferase catalyzes the conversion of PA into CDP-diacylglycerol. Fifth, CDP-diacylglycerol--glycerol-3-phosphate 3-phosphatidyltransferase synthesizes phosphatidylglycerophosphate (PGP). Sixth, phosphatidylglycerophosphatase and protein-tyrosine phosphatase dephosphorylates PGP to form phosphatidylglycerol (PG). Last, cardiolipin synthase catalyzes the synthesis of cardiolipin by transferring a phosphatidyl group from a second CDP-diacylglycerol to PG. It requires a divalent metal cation cofactor.

References
PMID 16678169, PMID 21173190, PMID 22409430, PMID 18238778, PMID 16460752, PMID 24549054, PMID 7772607, PMID 14702039, PMID 17974005